One subsystem of model_Lplantarum_diamond_fast_sampler (BioSystemsUM/merlinv4_paper), a genome-scale metabolic model of Lactiplantibacillus plantarum WCFS1: 12 reactions and 13 genes.

reaction | equation | compartment | EC | gene rule | PMID
UTP + D-Glucose 1-phosphate <=> Diphosphate + UDP-glucose | D-Glucose 1-phosphate + UTP <-> Diphosphate + UDP-glucose | inside | 2.7.7.64, 2.7.7.9 | lp_0757 | -
UDP-glucose <=> UDP-alpha-D-galactose | UDP-glucose <-> UDP-alpha-D-galactose | inside | 5.1.3.2 | lp_3481 or lp_1200 | -
UDP-alpha-D-galactose <=> UDP-alpha-D-galactofuranose | UDP-alpha-D-galactose <-> UDP-alpha-D-galactofuranose | inside | 5.4.99.9 | lp_1176 or lp_1219 | -
UDP-N-acetyl-alpha-D-glucosamine <=> UDP-N-acetyl-D-mannosamine | UDP-N-acetyl-alpha-D-glucosamine <-> UDP-N-acetyl-D-mannosamine | inside | 5.1.3.14 | lp_1173 | -
UDP-N-acetyl-alpha-D-glucosamine + H2O <=> N-Acetyl-D-mannosamine + UDP | H2O + UDP-N-acetyl-alpha-D-glucosamine <-> UDP + N-Acetyl-D-mannosamine | inside | 5.1.3.14, 3.2.1.183 | lp_1173 | -
UDP-N-acetyl-alpha-D-glucosamine <=> UDP-N-acetyl-D-galactosamine | UDP-N-acetyl-alpha-D-glucosamine <-> UDP-N-acetyl-D-galactosamine | inside | 5.1.3.2, 5.1.3.7 | lp_0709 or lp_1200 or lp_3481 | -
dTDP-L-rhamnose + NADP+ <=> dTDP-4-dehydro-beta-L-rhamnose + NADPH + H+ | NADP+ + dTDP-L-rhamnose <-> H+ + NADPH + dTDP-4-dehydro-beta-L-rhamnose | inside | 1.1.1.133 | lp_1190 | -
dTDP-4-oxo-6-deoxy-D-glucose <=> dTDP-4-dehydro-beta-L-rhamnose | dTDP-4-oxo-6-deoxy-D-glucose <-> dTDP-4-dehydro-beta-L-rhamnose | inside | 5.1.3.13 | lp_1188 | -
D-Mannose 6-phosphate <=> beta-D-Fructose 6-phosphate | D-Mannose 6-phosphate <-> beta-D-Fructose 6-phosphate | inside | 5.3.1.8 | lp_2384 | -
GDP-4-amino-4,6-dideoxy-alpha-D-mannose + 2-Oxoglutarate <=> GDP-4-dehydro-6-deoxy-D-mannose + L-Glutamate | GDP-4-amino-4,6-dideoxy-alpha-D-mannose + 2-Oxoglutarate <-> L-Glutamate + GDP-4-dehydro-6-deoxy-D-mannose | inside | 2.6.1.102 | lp_0486 | -
dTTP + D-Glucose 1-phosphate <=> Diphosphate + dTDP-glucose | D-Glucose 1-phosphate + dTTP <-> Diphosphate + dTDP-glucose | inside | 2.7.7.24 | lp_1186 | -
dTDP-glucose <=> dTDP-4-oxo-6-deoxy-D-glucose + H2O | dTDP-glucose <-> H2O + dTDP-4-oxo-6-deoxy-D-glucose | inside | 4.2.1.46 | lp_1189 | -

Subsystem: O-Antigen nucleotide sugar biosynthesis